One subsystem of Path2Models BMID000000140765, a genome-scale metabolic model of Agrobacterium tumefaciens (strain C58 / ATCC 33970): 1 reaction and 1 gene.
The model assigns no subsystems; reactions are grouped by the KEGG pathway of their KEGG reaction, so a group may be only a fragment of its pathway. Arrows are two-way because the pipeline did not curate directions.

1. delta2-isopentenyl-diphosphate:tRNA isopentenyltransferase, EC 2.5.1.75, 2.5.1.8
   Dimethylallyl diphosphate + polynucleotide <-> diphosphate(3-) + tRNA containing 6-isopentenyladenosine  (intracellular)
   Genes: miaA [Atu2039]

Subsystem: Zeatin biosynthesis